Membrane Lipid Metabolism in an organism or community that the file does not name
Subsystem of iLF517_blood.smbl (St659/SodalisFBAEvolution), a genome-scale metabolic model of an organism or community that the file does not name. It holds 19 reactions.
The model file names no subsystems; reactions are grouped by the subsystem or pathway that their identifiers have in BiGG, VMH, KEGG or MetaCyc, so a group may be only a fragment of its pathway.

- Acyl carrier protein + Acetyl-CoA <=> Acetyl-ACP + CoA in the cytosol. Acetyl-CoA ACP transacylase (EC 2.3.1.-, 2.3.1.179, 2.3.1.180), no gene assigned.
- Acetyl-ACP + H+ + Malonyl-[acyl-carrier protein] => Acyl carrier protein + Acetoacetyl-ACP + CO2 in the cytosol. Beta-ketoacyl-ACP synthase (EC 2.3.1.-, 2.3.1.179, 2.3.1.180), no gene assigned.
- Acyl carrier protein + Malonyl CoA C24H33N7O19P3S <=> CoA + Malonyl-[acyl-carrier protein] in the cytosol. Malonyl-CoA-ACP transacylase (EC 2.3.1.-, 2.3.1.0, 2.3.1.39), no gene assigned.
- Acetoacetyl-ACP + 14 H+ + 4 Malonyl-[acyl-carrier protein] + 10 NADPH => 4 Acyl carrier protein + 4 CO2 + Dodecanoyl-ACP (n-C12:0ACP) + 5 H2O + 10 NADP+ in the cytosol. Fatty acid biosynthesis (n-C12:0), no gene assigned.
- Dodecanoyl-ACP (n-C12:0ACP) + 2 H+ + Malonyl-[acyl-carrier protein] + NADPH => (R)-3-Hydroxytetradecanoyl-[acyl-carrier protein] + Acyl carrier protein + CO2 + NADP+ in the cytosol. 3-hydroxy-myristoyl-ACP synthesis, no gene assigned.
- Acetoacetyl-ACP + 17 H+ + 5 Malonyl-[acyl-carrier protein] + 12 NADPH => 5 Acyl carrier protein + 5 CO2 + 6 H2O + Myristoyl-ACP (n-C14:0ACP) + 12 NADP+ in the cytosol. Fatty acid biosynthesis (n-C14:0), no gene assigned.
- Glycerol 3-phosphate + 0.14 Cis-hexadec-9-enoyl-[acyl-carrier protein] (n-C16:1) + 0.04 Myristoyl-ACP (n-C14:0ACP) + Cis-octadec-11-enoyl-[acyl-carrier protein] (n-C18:1) + 0.72 Palmitoyl-ACP (n-C16:0ACP) + 0.1 Cis-tetradec-7-enoyl-[acyl-carrier protein] (n-C14:1) => 2 Acyl carrier protein + 0.02 Phosphatidate (E.coli) in the cytosol. Phosphatidic acid synthase (Ecoli), no gene assigned.
- CTP C9H12N3O14P3 + H+ + 0.02 Phosphatidate (E.coli) => 0.02 CDPdiacylglycerol (E coli) + Diphosphate in the cytosol. CDP-Diacylglycerol synthetase (Ecoli), no gene assigned.
- 0.02 CDPdiacylglycerol (E coli) + Glycerol 3-phosphate <=> CMP C9H12N3O8P + H+ + 0.02 Phosphatidylglycerophosphate (Ecoli) in the cytosol. Phosphatidylglycerol synthase (Ecoli), no gene assigned.
- 0.02 CDPdiacylglycerol (E coli) + L-Serine <=> CMP C9H12N3O8P + H+ + 0.02 Phosphatidylserine (Ecoli) in the cytosol. Phosphatidylserine syntase (Ecoli), no gene assigned.
- H+ + 0.02 Phosphatidylserine (Ecoli) => CO2 + 0.02 Phosphatidylethanolamine (ecoli) in the cytosol. Phosphatidylserine decarboxylase (Ecoli) (EC 4.1.1.65), no gene assigned.
- H2O + 0.02 Phosphatidylglycerophosphate (Ecoli) <=> 0.02 Phosphatidylglycerol (Ecoli) + Phosphate in the cytosol. Phosphatidylglycerol phosphate phosphatase (Ecoli) (EC 3.1.3.27), no gene assigned.
- 0.04 Phosphatidylglycerol (Ecoli) <=> 0.02 Cardiolipin (Ecoli) + Glycerol in the cytosol. Cardiolipin Synthase (E.coli), no gene assigned.
- Acetoacetyl-ACP + 16 H+ + 5 Malonyl-[acyl-carrier protein] + 11 NADPH => 5 Acyl carrier protein + 5 CO2 + 6 H2O + 11 NADP+ + Cis-tetradec-7-enoyl-[acyl-carrier protein] (n-C14:1) in the cytosol. Fatty acid biosynthesis (n-C14:1), no gene assigned.
- Acetoacetyl-ACP + 20 H+ + 6 Malonyl-[acyl-carrier protein] + 14 NADPH => 6 Acyl carrier protein + 6 CO2 + 7 H2O + 14 NADP+ + Palmitoyl-ACP (n-C16:0ACP) in the cytosol. Fatty acid biosynthesis (n-C16:0), no gene assigned.
- Acetoacetyl-ACP + 19 H+ + 6 Malonyl-[acyl-carrier protein] + 13 NADPH => 6 Acyl carrier protein + 6 CO2 + 7 H2O + Cis-hexadec-9-enoyl-[acyl-carrier protein] (n-C16:1) + 13 NADP+ in the cytosol. Fatty acid biosynthesis (n-C16:1), no gene assigned.
- Acetoacetyl-ACP + 22 H+ + 7 Malonyl-[acyl-carrier protein] + 15 NADPH => 7 Acyl carrier protein + 7 CO2 + 8 H2O + 15 NADP+ + Cis-octadec-11-enoyl-[acyl-carrier protein] (n-C18:1) in the cytosol. Fatty acid biosynthesis (n-C18:1), no gene assigned.
- Acetyl-CoA + H+ + Malonyl-[acyl-carrier protein] => Acetoacetyl-ACP + CO2 + CoA in the cytosol. Beta-ketoacyl-ACP synthase (2) (EC 2.3.1.180), no gene assigned.
- H+ + Malonyl-[acyl-carrier protein] => Acetyl-ACP + CO2 in the cytosol. Malonyl-ACP decarboxylase (EC 2.3.1, 4.1.1.87), no gene assigned.